One subsystem of 2702.168 (emmamglass/bacterialvaginosis_interactions), a genome-scale metabolic model of Gardnerella vaginalis: 10 reactions and 13 genes.
The model file names no subsystems; reactions are grouped by the subsystem or pathway that their identifiers have in BiGG, VMH, KEGG or MetaCyc, so a group may be only a fragment of its pathway.
Gene identifiers with a prefix, such as gvg:HMPREF0421_20869, appear to be sequence matches in KEGG and can belong to other species.

- Nicotinamide ribonucleotide + H2O <=> NH3 + Nicotinate ribonucleotide in the cytosol. Nicotinamide-D-ribonucleotide amidohydrolase (EC 3.5.1.42), encoded by gvg:HMPREF0421_20869.
- ATP + Nicotinate ribonucleotide => PPi + Deamido-NAD in the cytosol. Atp:Nicotinamide-Nucleotide Adenylyltransferase, Nucleus (EC 2.7.7.1, 2.7.7.18), encoded by mul:MUL_3692 or gvg:HMPREF0421_20862.
- L-Glutamine + Deamido-NAD + H2O + ATP => NAD + AMP + L-Glutamate + PPi + 2 H+ in the cytosol. Nad(+) Synthase (Glutamine-Hydrolysing) (EC 6.3.5.1), encoded by gvh:HMPREF9231_0920.
- H2O + Nicotinate ribonucleotide => Nicotinate D-ribonucleoside + Phosphate in the cytosol. Nicotinate D-ribonucleotide phosphohydrolase (EC 3.1.3.5), encoded by bih:BIP78_1623.
- PPi + Nicotinate ribonucleotide <=> PRPP + Niacin in the cytosol. Nicotinate Phosphoribosyltransferase (EC 2.4.2.11), encoded by aaxa:NCTC10138_01451 or gvh:HMPREF9231_0401.
- Nicotinamide + H2O <=> Niacin + NH3 in the cytosol. Nicotinamidase (EC 3.5.1.19, 3.5.1.4), encoded by tep:TepRe1_1603.
- ATP + Nicotinamide ribonucleotide <=> NAD + PPi in the cytosol. Atp:Nicotinamide-Nucleotide Adenylyltransferase, Nucleus (EC 2.7.7.1, 2.7.7.18), encoded by mul:MUL_3692 or gvg:HMPREF0421_20862.
- ATP + NAD <=> NADP + ADP + H+ in the cytosol. Rxnbwi-19.X (EC 2.7.1.23), encoded by gvg:HMPREF0421_20594.
- H2O + Nicotinamide ribonucleotide <=> Phosphate + N-Ribosylnicotinamide in the cytosol. Nicotinamide ribonucleotide phosphohydrolase (EC 3.1.3.5), encoded by bih:BIP78_1623.
- N-Ribosylnicotinamide + H2O => beta-D-Ribofuranose + H+ + Nicotinamide in the cytosol. N-ribosylnicotinamide ribohydrolase (EC 3.2.2.-, 3.2.2.1), encoded by gva:HMPREF0424_1044 or bbv:HMPREF9228_1466 or gvg:HMPREF0421_21146 or gvh:HMPREF9231_1032.

Genes: gvh:HMPREF9231_0920, gvg:HMPREF0421_20869, tep:TepRe1_1603, gva:HMPREF0424_1044, bbv:HMPREF9228_1466, gvg:HMPREF0421_21146, gvh:HMPREF9231_1032, mul:MUL_3692, gvg:HMPREF0421_20862, gvg:HMPREF0421_20594, bih:BIP78_1623, aaxa:NCTC10138_01451, gvh:HMPREF9231_0401

Subsystem: Nicotinate and nicotinamide metabolism